Fatty acid degradation in Francisella tularensis subsp. holarctica (strain FTNF002-00 / FTA)
Subsystem of Path2Models BMID000000141737, a genome-scale metabolic model of Francisella tularensis subsp. holarctica (strain FTNF002-00 / FTA). It holds 22 reactions and 6 genes.
The model assigns no subsystems; reactions are grouped by the KEGG pathway of their KEGG reaction, so a group may be only a fragment of its pathway. Arrows are two-way because the pipeline did not curate directions.

1. Palmitoyl-CoA:oxygen 2-oxidoreductase (MNXR54966_i), EC 1.3.3.6, 1.3.8.7, 1.3.8.8, 1.3.8.9, 1.3.99.-, 1.3.99.13, 1.3.99.3
   H(+) + palmitoyl-CoA + FAD <=> H(+) + FADH2 + (E)-hexadec-2-enoyl-CoA  (intracellular)
   Genes: FTA_0619
   KEGG R01279

2. Decanoyl-CoA:(acceptor) 2,3-oxidoreductase (MNXR54963_i), EC 1.3.3.6, 1.3.8.7, 1.3.8.8, 1.3.99.-, 1.3.99.13, 1.3.99.3
   H(+) + FADH2 + trans-dec-2-enoyl-CoA <=> H(+) + decanoyl-CoA + FAD  (intracellular)
   Genes: FTA_0619
   KEGG R04754

3. Decanoyl-CoA:acetyl-CoA C-acyltransferase (MNXR346_i), EC 2.3.1.155, 2.3.1.16, 2.3.1.9
   CoA + 3-oxolauroyl-CoA <=> acetyl-CoA(4-) + decanoyl-CoA  (intracellular)
   Genes: FTA_0617
   KEGG R04742

4. butanoyl-CoA:acetyl-CoA C-butanoyltransferase (MNXR343_i), EC 2.3.1.155, 2.3.1.16, 2.3.1.9
   CoA + 3-oxohexanoyl-CoA <=> acetyl-CoA(4-) + butanoyl-CoA  (intracellular)
   Genes: FTA_0617
   KEGG R01177

5. Hexanoyl-CoA:acetyl-CoA C-acyltransferase (MNXR344_i), EC 2.3.1.155, 2.3.1.16, 2.3.1.9
   CoA + 3-oxooctanoyl-CoA <=> acetyl-CoA(4-) + hexanoyl-CoA  (intracellular)
   Genes: FTA_0617
   KEGG R04747

6. Octanoyl-CoA:acetyl-CoA C-acyltransferase (MNXR345_i), EC 2.3.1.155, 2.3.1.16, 2.3.1.9
   CoA + 3-oxodecanoyl-CoA <=> acetyl-CoA(4-) + octanoyl-CoA(4-)  (intracellular)
   Genes: FTA_0617
   KEGG R03778

7. Lauroyl-CoA:acetyl-CoA C-acyltransferase (MNXR347_i), EC 2.3.1.155, 2.3.1.16, 2.3.1.9
   CoA + 3-oxotetradecanoyl-CoA <=> acetyl-CoA(4-) + lauroyl-CoA(4-)  (intracellular)
   Genes: FTA_0617
   KEGG R03858

8. myristoyl-CoA:acetylCoA C-myristoyltransferase (MNXR348_i), EC 2.3.1.155, 2.3.1.16, 2.3.1.9
   CoA + 3-oxopalmitoyl-CoA(4-) <=> acetyl-CoA(4-) + myristoyl-CoA(4-)  (intracellular)
   Genes: FTA_0617
   KEGG R03991

9. Tetradecanoyl-CoA:(acceptor) 2,3-oxidoreductase (MNXR54965_i), EC 1.3.3.6, 1.3.8.7, 1.3.8.8, 1.3.8.9, 1.3.99.-, 1.3.99.13, 1.3.99.3
   H(+) + myristoyl-CoA(4-) + FAD <=> H(+) + FADH2 + trans-tetradec-2-enoyl-CoA  (intracellular)
   Genes: FTA_0619
   KEGG R03990

10. Lauroyl-CoA:(acceptor) 2,3-oxidoreductase (MNXR54964_i), EC 1.3.3.6, 1.3.8.7, 1.3.8.8, 1.3.99.-, 1.3.99.13, 1.3.99.3
   H(+) + lauroyl-CoA(4-) + FAD <=> H(+) + FADH2 + trans-dodec-2-enoyl-CoA(4-)  (intracellular)
   Genes: FTA_0619
   KEGG R03857

11. Octanoyl-CoA:oxygen 2-oxidoreductase (MNXR54962_i), EC 1.3.3.6, 1.3.8.7, 1.3.8.8, 1.3.99.-, 1.3.99.13, 1.3.99.3
   H(+) + octanoyl-CoA(4-) + FAD <=> H(+) + FADH2 + trans-oct-2-enoyl-CoA  (intracellular)
   Genes: FTA_0619
   KEGG R03777

12. Hexanoyl-CoA:(acceptor) 2,3-oxidoreductase (MNXR54961_i), EC 1.3.3.6, 1.3.8.1, 1.3.8.7, 1.3.8.8, 1.3.99.-, 1.3.99.13, 1.3.99.2, 1.3.99.3
   H(+) + FADH2 + trans-hex-2-enoyl-CoA <=> H(+) + hexanoyl-CoA + FAD  (intracellular)
   Genes: FTA_0619
   KEGG R04751

13. Butanoyl-CoA:oxygen 2-oxidoreductase (MNXR54960_i), EC 1.3.3.6, 1.3.8.1, 1.3.8.7, 1.3.99.-, 1.3.99.2, 1.3.99.3
   H(+) + crotonoyl-CoA(4-) + FADH2 <=> H(+) + butanoyl-CoA + FAD  (intracellular)
   Genes: FTA_0619
   KEGG R01175

14. Palmitate:CoA ligase (AMP-forming) (MNXR2003_i), EC 6.2.1.12, 6.2.1.3
   diphosphate(3-) + AMP + palmitoyl-CoA <=> palmitate + CoA + ATP  (intracellular)
   Genes: FTA_0620 or FTA_0728
   KEGG R01280

15. (S)-3-Hydroxybutanoyl-CoA:NAD+ oxidoreductase (MNXR2899_i), EC 1.1.1.157, 1.1.1.211, 1.1.1.35
   H(+) + NADH(2-) + acetoacetyl-CoA(4-) <=> (S)-3-hydroxybutanoyl-CoA(4-) + NAD(+)  (intracellular)
   Genes: FTA_0618
   KEGG R01975

16. (S)-hydroxyhexanoyl-CoA:NAD+ oxidoreductase (MNXR2901_i), EC 1.1.1.211, 1.1.1.35
   H(+) + NADH(2-) + 3-oxohexanoyl-CoA <=> (S)-3-hydroxyhexanoyl-CoA + NAD(+)  (intracellular)
   Genes: FTA_0618
   KEGG R04748

17. (S)-hydroxyoctanoyl-CoA:NAD+ oxidoreductase (MNXR2902_i), EC 1.1.1.211, 1.1.1.35
   H(+) + NADH(2-) + 3-oxooctanoyl-CoA <=> (S)-3-hydroxyoctanoyl-CoA + NAD(+)  (intracellular)
   Genes: FTA_0618
   KEGG R04745

18. (S)-hydroxydecanoyl-CoA:NAD+ oxidoreductase (MNXR2903_i), EC 1.1.1.211, 1.1.1.35
   H(+) + NADH(2-) + 3-oxodecanoyl-CoA <=> (S)-3-hydroxydecanoyl-CoA + NAD(+)  (intracellular)
   Genes: FTA_0618
   KEGG R04743

19. (S)-3-hydroxydodecanoyl-CoA:NAD+ oxidoreductase (MNXR2904_i), EC 1.1.1.211, 1.1.1.35
   H(+) + NADH(2-) + 3-oxolauroyl-CoA <=> (S)-3-hydroxylauroyl-CoA + NAD(+)  (intracellular)
   Genes: FTA_0618
   KEGG R04741

20. (S)-3-Hydroxytetradecanoyl-CoA:NAD+ oxidoreductase (MNXR2905_i), EC 1.1.1.211, 1.1.1.35
   H(+) + NADH(2-) + 3-oxotetradecanoyl-CoA <=> (S)-3-hydroxytetradecanoyl-CoA + NAD(+)  (intracellular)
   Genes: FTA_0618
   KEGG R04739

21. Aldehyde:NAD+ oxidoreductase (MNXR5569_i), EC 1.2.1.3, 1.2.1.5
   H2O + aldehyde + NAD(+) <=> 2 H(+) + NADH(2-) + fatty acid anion  (intracellular)
   Genes: FTA_1064
   KEGG R00538, R00631

22. (S)-3-Hydroxyhexadecanoyl-CoA:NAD+ oxidoreductase (MNXR2906_i), EC 1.1.1.211, 1.1.1.35
   H(+) + NADH(2-) + 3-oxopalmitoyl-CoA(4-) <=> NAD(+) + (S)-3-hydroxypalmitoyl-CoA  (intracellular)
   Genes: FTA_0618
   KEGG R04737

Genes: FTA_0619, FTA_0618, FTA_0617, FTA_1064, FTA_0620, FTA_0728